# Biosynthesis of secondary metabolites - Sphingopyxis sp. BSN-002 (part 2 of 3)
KEGG pathway spbs01110
Organism: Sphingopyxis sp. BSN-002 (Prokaryotes > Bacteria > Alphaproteobacteria > Sphingopyxis)
The steps and any description are KEGG's general ones. This genome's genes are matched to them by orthology.

[Ubiquinone biosynthesis, prokaryotes, chorismate (+ polyprenyl-PP) => ubiquinol (module M00117, partly present)]
2. 4-Hydroxybenzoate + all-trans-Polyprenyl diphosphate <=> 4-Hydroxy-3-polyprenylbenzoate. all-trans-Polyprenyl diphosphate + 4-Hydroxybenzoate <=> 4-Hydroxy-3-polyprenylbenzoate + Diphosphate (R05000, EC 2.5.1.39). Catalysed by 4-hydroxybenzoate polyprenyltransferase: ubiA (L7H23_08960).
3. 4-Hydroxy-3-polyprenylbenzoate <=> 2-Polyprenylphenol. Reaction R04985. No gene is listed for this step.
4. 2-Polyprenylphenol <=> 2-Polyprenyl-6-hydroxyphenol. Reaction R08768. No gene is listed for this step.
5. 2-Polyprenyl-6-hydroxyphenol <=> 2-Polyprenyl-6-methoxyphenol. 2-Polyprenyl-6-hydroxyphenol + S-Adenosyl-L-methionine <=> 2-Polyprenyl-6-methoxyphenol + S-Adenosyl-L-homocysteine (R08769, EC 2.1.1.222). Catalysed by 2-polyprenyl-6-hydroxyphenyl methylase / 3-demethylubiquinone-9 3-methyltransferase: ubiG (L7H23_06620).
6. 2-Polyprenyl-6-methoxyphenol <=> 2-Methoxy-6-all-trans-polyprenyl-1,4-benzoquinol. 2-Polyprenyl-6-methoxyphenol + Oxygen <=> 2-Methoxy-6-all-trans-polyprenyl-1,4-benzoquinol + H2O (R12658, EC 1.14.13.-). Catalysed by 2-octaprenyl-6-methoxyphenol hydroxylase: L7H23_09480.
7. 2-Methoxy-6-all-trans-polyprenyl-1,4-benzoquinol <=> 5-Methoxy-2-methyl-3-(all-trans-polyprenyl)benzene-1,4-diol. S-Adenosyl-L-methionine + 2-Methoxy-6-all-trans-polyprenyl-1,4-benzoquinol <=> S-Adenosyl-L-homocysteine + 5-Methoxy-2-methyl-3-(all-trans-polyprenyl)benzene-1,4-diol (R09737, EC 2.1.1.201). Catalysed by demethylmenaquinone methyltransferase / 2-methoxy-6-polyprenyl-1,4-benzoquinol methylase: L7H23_09210.
8. 5-Methoxy-2-methyl-3-(all-trans-polyprenyl)benzene-1,4-diol <=> 3-Demethylubiquinol. 5-Methoxy-2-methyl-3-(all-trans-polyprenyl)benzene-1,4-diol + Reduced acceptor + Oxygen <=> 3-Demethylubiquinol + Acceptor + H2O (R12067, EC 1.14.99.60). Catalysed by 3-demethoxyubiquinol 3-hydroxylase: L7H23_14430.
9. 3-Demethylubiquinol <=> Ubiquinol. S-Adenosyl-L-methionine + 3-Demethylubiquinol <=> S-Adenosyl-L-homocysteine + Ubiquinol (R12657, EC 2.1.1.64). Catalysed by 2-polyprenyl-6-hydroxyphenyl methylase / 3-demethylubiquinone-9 3-methyltransferase: ubiG.

[Ornithine-ammonia cycle (module M00978, partly present)]
1. Ammonia <=> L-Glutamine. ATP + L-Glutamate + Ammonia <=> ADP + Orthophosphate + L-Glutamine (R00253, EC 6.3.1.2). Catalysed by glutamine synthetase: L7H23_03070, L7H23_03085, glnA (L7H23_13455).
2. L-Glutamine <=> Carbamoyl phosphate. 2 ATP + L-Glutamine + HCO3- + H2O <=> 2 ADP + Orthophosphate + L-Glutamate + Carbamoyl phosphate (R00575, EC 6.3.5.5). Catalysed by carbamoyl-phosphate synthase large subunit: carB (L7H23_16525); carbamoyl-phosphate synthase small subunit: carA (L7H23_16515).
3. Carbamoyl phosphate <=> L-Citrulline. Carbamoyl phosphate + L-Ornithine <=> Orthophosphate + L-Citrulline (R01398, EC 2.1.3.3). Catalysed by ornithine carbamoyltransferase: argF (L7H23_00550).
4. L-Citrulline <=> N-(L-Arginino)succinate. ATP + L-Citrulline + L-Aspartate <=> AMP + Diphosphate + N-(L-Arginino)succinate (R01954, EC 6.3.4.5). Catalysed by argininosuccinate synthase: L7H23_15900.
5. N-(L-Arginino)succinate <=> L-Arginine. N-(L-Arginino)succinate <=> Fumarate + L-Arginine (R01086, EC 4.3.2.1). Catalysed by argininosuccinate lyase: argH (L7H23_14675).
6. L-Arginine <=> CO2 + Ammonia. Reaction R13308. No gene is listed for this step.

[Phenylalanine biosynthesis, chorismate => phenylpyruvate => phenylalanine (module M00024, partly present)]
1. Chorismate <=> Prephenate (R01715, EC 5.4.99.5). Catalysed by chorismate mutase: L7H23_18365.
2. Prephenate <=> Phenylpyruvate. Prephenate <=> Phenylpyruvate + H2O + CO2 (R01373, EC 4.2.1.51). Catalysed by prephenate dehydratase: L7H23_16065.
3. Phenylpyruvate <=> L-Phenylalanine. L-Phenylalanine + 2-Oxoglutarate <=> Phenylpyruvate + L-Glutamate (R00694, EC 2.6.1.1, 2.6.1.9). Catalysed by aspartate aminotransferase: L7H23_13630; histidinol-phosphate aminotransferase: hisC.

[Pantothenate biosynthesis, valine/L-aspartate => pantothenate (module M00119, partly present)]
1. L-Valine <=> 3-Methyl-2-oxobutanoic acid. Reaction R01214 (L7H23_02295, L7H23_06980), as in step 5 of module M00019.
2. 3-Methyl-2-oxobutanoic acid <=> 2-Dehydropantoate. 5,10-Methylenetetrahydrofolate + 3-Methyl-2-oxobutanoic acid + H2O <=> Tetrahydrofolate + 2-Dehydropantoate (R01226, EC 2.1.2.11). Catalysed by 3-methyl-2-oxobutanoate hydroxymethyltransferase: panB (L7H23_07325).
3. 2-Dehydropantoate <=> (R)-Pantoate. Reaction R02472. No gene is listed for this step.
4. New starting compound: L-Aspartate <=> beta-Alanine. Reaction R00489. No gene is listed for this step.
5. (R)-Pantoate + beta-Alanine <=> Pantothenate. ATP + (R)-Pantoate + beta-Alanine <=> AMP + Diphosphate + Pantothenate (R02473, EC 6.3.2.1). Catalysed by pantoate--beta-alanine ligase: panC (L7H23_10230).

[C10-C20 isoprenoid biosynthesis, bacteria (module M00364, partly present)]
1. Dimethylallyl diphosphate + Isopentenyl diphosphate <=> Geranyl diphosphate. Dimethylallyl diphosphate + Isopentenyl diphosphate <=> Diphosphate + Geranyl diphosphate (R01658, EC 2.5.1.1). Catalysed by farnesyl diphosphate synthase: L7H23_07245.
2. Geranyl diphosphate + Isopentenyl diphosphate <=> trans,trans-Farnesyl diphosphate. Geranyl diphosphate + Isopentenyl diphosphate <=> Diphosphate + trans,trans-Farnesyl diphosphate (R02003, EC 2.5.1.10). Catalysed by farnesyl diphosphate synthase: L7H23_07245.
3. trans,trans-Farnesyl diphosphate + Isopentenyl diphosphate <=> Geranylgeranyl diphosphate. Reaction R02061. No gene is listed for this step.

[Further reactions]
  3-Oxo-OPC8-CoA <=> OPC6-CoA. OPC6-CoA + Acetyl-CoA <=> CoA + 3-Oxo-OPC8-CoA (R07891, EC 2.3.1.16). Catalysed by acetyl-CoA acyltransferase: L7H23_07685, L7H23_08245.
  3-Oxo-OPC6-CoA <=> OPC4-CoA. OPC4-CoA + Acetyl-CoA <=> CoA + 3-Oxo-OPC6-CoA (R07895, EC 2.3.1.16). Catalysed by acetyl-CoA acyltransferase: L7H23_07685, L7H23_08245.
  3-Oxo-OPC4-CoA <=> (+)-7-Isojasmonic acid CoA. (+)-7-Isojasmonic acid CoA + Acetyl-CoA <=> CoA + 3-Oxo-OPC4-CoA (R07899, EC 2.3.1.16). Catalysed by acetyl-CoA acyltransferase: L7H23_07685, L7H23_08245.
  Acetyl-CoA <=> Acetoacetyl-CoA. 2 Acetyl-CoA <=> CoA + Acetoacetyl-CoA (R00238, EC 2.3.1.16, 2.3.1.9). Catalysed by acetyl-CoA C-acetyltransferase: L7H23_02260, L7H23_03625, L7H23_03905, L7H23_06420, L7H23_06470, L7H23_15260, L7H23_17155, L7H23_17160; acetyl-CoA acyltransferase: L7H23_07685, L7H23_08245.
  2-Phosphoglycolate <=> Glycolate. 2-Phosphoglycolate + H2O <=> Glycolate + Orthophosphate (R01334, EC 3.1.3.18). Catalysed by phosphoglycolate phosphatase: L7H23_00440.
  Hydrogen peroxide <=> Oxygen. 2 Hydrogen peroxide <=> Oxygen + 2 H2O (R00009, EC 1.11.1.6). Catalysed by catalase: L7H23_11095.
  Glycine <=> L-Serine. 5,10-Methylenetetrahydrofolate + Glycine + H2O <=> Tetrahydrofolate + L-Serine (R00945, EC 2.1.2.1). Catalysed by glycine hydroxymethyltransferase: L7H23_18275.
  Hydroxypyruvate <=> D-Glycerate. D-Glycerate + NAD+ <=> Hydroxypyruvate + NADH + H+ (R01388, EC 1.1.1.26). Catalysed by glyoxylate reductase: L7H23_03930.
  Glycine <=> Ammonia. Glycine + Tetrahydrofolate + NAD+ <=> 5,10-Methylenetetrahydrofolate + Ammonia + CO2 + NADH + H+ (R01221, EC 1.4.1.27). Catalysed by glycine cleavage system P protein (glycine dehydrogenase) subunit 1: gcvPA (L7H23_05850); glycine cleavage system P protein (glycine dehydrogenase) subunit 2: gcvPB (L7H23_05845); dihydrolipoyl dehydrogenase: lpdA (L7H23_02315), lpdA (L7H23_07455); glycine cleavage system T protein (aminomethyltransferase): gcvT (L7H23_05865); glycine cleavage system H protein: gcvH (L7H23_05860).
  Demethylmenaquinol <=> Menaquinol. Demethylmenaquinol + S-Adenosyl-L-methionine <=> Menaquinol + S-Adenosyl-L-homocysteine (R09736, EC 2.1.1.163). Catalysed by demethylmenaquinone methyltransferase / 2-methoxy-6-polyprenyl-1,4-benzoquinol methylase: L7H23_09210.
  D-Fructose 6-phosphate <=> D-Mannose 6-phosphate. D-Mannose 6-phosphate <=> D-Fructose 6-phosphate (R00772, EC 5.3.1.8). Catalysed by mannose-6-phosphate isomerase: L7H23_03890.
  D-Mannose 6-phosphate <=> D-Mannose 1-phosphate (R01818, EC 5.4.2.8). Catalysed by phosphomannomutase: L7H23_10220.
  D-Mannose 1-phosphate <=> GDP-mannose. GTP + D-Mannose 1-phosphate <=> Diphosphate + GDP-mannose (R00885, EC 2.7.7.13). Catalysed by mannose-1-phosphate guanylyltransferase: L7H23_00235.
  Glycine <=> 5-Aminolevulinate. Succinyl-CoA + Glycine <=> 5-Aminolevulinate + CoA + CO2 (R00830, EC 2.3.1.37). Catalysed by 5-aminolevulinate synthase: hemA (L7H23_02520).
  Anthraniloyl-CoA <=> 2-Methylquinolin-4-ol. Anthraniloyl-CoA + 2 Malonyl-CoA <=> 2-Methylquinolin-4-ol + 3 CO2 + 3 CoA (R12049, EC 2.3.1.-). Catalysed by acyl carrier protein: L7H23_07115, L7H23_17855.
  Indoleglycerol phosphate <=> Indole. Indoleglycerol phosphate <=> Indole + D-Glyceraldehyde 3-phosphate (R02340, EC 4.2.1.20). Catalysed by tryptophan synthase alpha chain: trpA; tryptophan synthase beta chain: trpB.
  L-Methionine <=> S-Adenosyl-L-methionine. Orthophosphate + Diphosphate + S-Adenosyl-L-methionine <=> ATP + L-Methionine + H2O (R00177, EC 2.5.1.6). Catalysed by S-adenosylmethionine synthetase: metK (L7H23_08120).
  L-Tryptophan <=> 7-Chloro-L-tryptophan. L-Tryptophan + FADH2 + Cl- + Oxygen + H+ <=> 7-Chloro-L-tryptophan + FAD + 2 H2O (R09570, EC 1.14.19.9). Catalysed by tryptophan 7-halogenase: L7H23_15405, L7H23_15420.
  alpha-Carotene <=> Zeinoxanthin. alpha-Carotene + 2 Reduced ferredoxin + H+ + Oxygen <=> Zeinoxanthin + 2 Oxidized ferredoxin + H2O (R07530, EC 1.14.15.24). Catalysed by beta-carotene 3-hydroxylase: L7H23_14080.
  Canthaxanthin <=> Phoenicoxanthin. Canthaxanthin + 2 Reduced ferredoxin + H+ + Oxygen <=> Phoenicoxanthin + 2 Oxidized ferredoxin + H2O (R07568, EC 1.14.15.24). Catalysed by beta-carotene 3-hydroxylase: L7H23_14080.
  Phoenicoxanthin <=> Astaxanthin. Phoenicoxanthin + 2 Reduced ferredoxin + H+ + Oxygen <=> Astaxanthin + 2 Oxidized ferredoxin + H2O (R07572, EC 1.14.15.24). Catalysed by beta-carotene 3-hydroxylase: L7H23_14080.
  L-Arogenate <=> L-Tyrosine. L-Arogenate + NAD+ <=> L-Tyrosine + CO2 + NADH + H+ (R00732, EC 1.3.1.43). Catalysed by cyclohexadieny/prephenate dehydrogenase: L7H23_10855.
  L-Arogenate <=> L-Phenylalanine. L-Arogenate <=> L-Phenylalanine + H2O + CO2 (R00691, EC 4.2.1.51). Catalysed by prephenate dehydratase: L7H23_16065.
  L-Glutamate + L-Cysteine => gamma-L-Glutamyl-L-cysteine. ATP + L-Glutamate + L-Cysteine <=> ADP + Orthophosphate + gamma-L-Glutamyl-L-cysteine (R00894, EC 6.3.2.2). Catalysed by glutamate---cysteine ligase: L7H23_08995.
  L-Histidine => Hercynine. L-Histidine + 3 S-Adenosyl-L-methionine + H+ <=> Hercynine + 3 S-Adenosyl-L-homocysteine (R01169, EC 2.1.1.44). Catalysed by L-histidine Nalpha-methyltransferase: egtD (L7H23_11795).
  trans,trans-Farnesyl diphosphate <=> di-trans,poly-cis-Undecaprenyl diphosphate. trans,trans-Farnesyl diphosphate + 8 Isopentenyl diphosphate <=> di-trans,poly-cis-Undecaprenyl diphosphate + 8 Diphosphate (R06447, EC 2.5.1.31). Catalysed by undecaprenyl diphosphate synthase: uppS (L7H23_06320).
  trans,trans-Farnesyl diphosphate <=> all-trans-Octaprenyl diphosphate. trans,trans-Farnesyl diphosphate + 5 Isopentenyl diphosphate <=> all-trans-Octaprenyl diphosphate + 5 Diphosphate (R09248, EC 2.5.1.90). Catalysed by octaprenyl-diphosphate synthase: L7H23_18370.
  Acyl-carrier protein + Malonyl-CoA <=> Malonyl-[acyl-carrier protein]. Malonyl-CoA + Acyl-carrier protein <=> CoA + Malonyl-[acyl-carrier protein] (R01626, EC 2.3.1.39). Catalysed by [acyl-carrier-protein] S-malonyltransferase: fabD (L7H23_05995), L7H23_09905.
  Acetyl-CoA <=> Malonyl-CoA. ATP + Acetyl-CoA + HCO3- <=> ADP + Orthophosphate + Malonyl-CoA (R00742, EC 6.4.1.2). Catalysed by acetyl-CoA carboxylase, biotin carboxylase subunit: accC (L7H23_16835); acetyl-CoA carboxylase carboxyl transferase subunit alpha: L7H23_15320; acetyl-CoA carboxylase carboxyl transferase subunit beta: accD (L7H23_01890); acetyl-CoA carboxylase biotin carboxyl carrier protein: accB (L7H23_16840).
  Acetaldehyde <=> Acetate. Acetaldehyde + NAD+ + H2O <=> Acetate + NADH + H+ (R00710, EC 1.2.1.3). Catalysed by aldehyde dehydrogenase (NAD+): L7H23_13430.
  Acetate <=> Acetyl-CoA. ATP + Acetate + CoA <=> AMP + Diphosphate + Acetyl-CoA (R00235, EC 6.2.1.1). Catalysed by acetyl-CoA synthetase: acs (L7H23_15245).
  Propanoyl-CoA + Acetyl-CoA <=> 2-Methylacetoacetyl-CoA. Propanoyl-CoA + Acetyl-CoA <=> CoA + 2-Methylacetoacetyl-CoA (R00927, EC 2.3.1.16). Catalysed by acetyl-CoA acyltransferase: L7H23_07685, L7H23_08245.
  cis-beta-D-Glucosyl-2-hydroxycinnamate <=> cis-2-Hydroxycinnamate. cis-beta-D-Glucosyl-2-hydroxycinnamate + H2O <=> cis-2-Hydroxycinnamate + D-Glucose (R04998, EC 3.2.1.21). Catalysed by beta-glucosidase: L7H23_05685, L7H23_10910, L7H23_15435, bglX (L7H23_17195); beta-glucosidase: L7H23_05485, L7H23_17215.
  Malonyl-CoA <=> Dodecanoyl-[acyl-carrier protein]. Malonyl-CoA + Acetyl-CoA <=> Dodecanoyl-[acyl-carrier protein] (R11671). Catalysed by 3-oxoacyl-[acyl-carrier protein] reductase: L7H23_03435, fabG (L7H23_05985), L7H23_09760, L7H23_10975, L7H23_11235, L7H23_13345, L7H23_14005, L7H23_14885, L7H23_16380; enoyl-[acyl-carrier protein] reductase I: fabI (L7H23_17280); [acyl-carrier-protein] S-malonyltransferase: fabD, L7H23_09905.
  L-Aspartate <=> Oxaloacetate. L-Aspartate + 2-Oxoglutarate <=> Oxaloacetate + L-Glutamate (R00355, EC 2.6.1.1). Catalysed by aspartate aminotransferase: L7H23_13630.
  Oxaloacetate <=> Phosphoenolpyruvate. ATP + Oxaloacetate <=> ADP + Phosphoenolpyruvate + CO2 (R00341, EC 4.1.1.49). Catalysed by phosphoenolpyruvate carboxykinase (ATP): L7H23_13020.
  Pyruvate <=> Phosphoenolpyruvate. ATP + Pyruvate <=> ADP + Phosphoenolpyruvate (R00200, EC 2.7.1.40). Catalysed by pyruvate kinase: pyk (L7H23_15660).
  Pyruvate <=> Acetyl-CoA. Pyruvate + CoA + NAD+ <=> Acetyl-CoA + CO2 + NADH + H+ (R00209, EC 1.2.1.104). Catalysed by pyruvate dehydrogenase E1 component subunit alpha: pdhA (L7H23_18435); pyruvate dehydrogenase E1 component subunit beta: L7H23_18440; dihydrolipoyl dehydrogenase: lpdA; pyruvate dehydrogenase E2 component (dihydrolipoyllysine-residue acetyltransferase): L7H23_02320.
  Pyruvate <=> Acetyl-CoA. 2 Reduced ferredoxin + Acetyl-CoA + CO2 + 2 H+ <=> 2 Oxidized ferredoxin + Pyruvate + CoA (R01196, EC 1.2.7.11). Catalysed by 2-oxoglutarate/2-oxoacid ferredoxin oxidoreductase subunit alpha: L7H23_02200; 2-oxoglutarate/2-oxoacid ferredoxin oxidoreductase subunit beta: L7H23_02195.
  Sinapyl alcohol <=> Syringyl lignin (R03919, EC 1.11.1.21). Catalysed by catalase-peroxidase: katG (L7H23_06660).
  L-Tyrosine <=> 3-(4-Hydroxyphenyl)pyruvate. L-Tyrosine + 2-Oxoglutarate <=> 3-(4-Hydroxyphenyl)pyruvate + L-Glutamate (R00734, EC 2.6.1.1, 2.6.1.9). Catalysed by aspartate aminotransferase: L7H23_13630; histidinol-phosphate aminotransferase: hisC.
  Coniferyl alcohol <=> Guaiacyl lignin (R02596, EC 1.11.1.21). Catalysed by catalase-peroxidase: katG.
  4-Coumaryl alcohol <=> p-Hydroxyphenyl lignin (R04007, EC 1.11.1.21). Catalysed by catalase-peroxidase: katG.
  Dimethylallyl diphosphate <=> tRNA containing 6-isopentenyladenosine. Dimethylallyl diphosphate + tRNA adenine <=> Diphosphate + tRNA containing 6-isopentenyladenosine (R01122, EC 2.5.1.75). Catalysed by tRNA dimethylallyltransferase: miaA (L7H23_04575).
  Dimethylallyl diphosphate <=> 1-Hydroxy-2-methyl-2-butenyl 4-diphosphate. Dimethylallyl diphosphate + 2 Oxidized ferredoxin + H2O <=> 1-Hydroxy-2-methyl-2-butenyl 4-diphosphate + 2 Reduced ferredoxin + 2 H+ (R08210, EC 1.17.7.4). Catalysed by 4-hydroxy-3-methylbut-2-en-1-yl diphosphate reductase: ispH.
  Isochorismate <=> Salicylate. Isochorismate <=> Salicylate + Pyruvate (R06602, EC 4.2.99.21). Catalysed by isochorismate pyruvate lyase: L7H23_18245.
  Diacetyl <=> (S)-Acetoin. Diacetyl + NADH + H+ <=> (S)-Acetoin + NAD+ (R09078, EC 1.1.1.304). Catalysed by meso-butanediol dehydrogenase / (S,S)-butanediol dehydrogenase / diacetyl reductase: L7H23_16345.
  L-Valine <=> 3-Methyl-2-oxobutanoic acid. L-Valine + H2O + NAD+ <=> 3-Methyl-2-oxobutanoic acid + Ammonia + NADH + H+ (R01434, EC 1.4.1.9). Catalysed by leucine dehydrogenase: L7H23_04790, L7H23_12610.
  L-Isoleucine <=> (S)-3-Methyl-2-oxopentanoic acid. L-Isoleucine + NAD+ + H2O <=> (S)-3-Methyl-2-oxopentanoic acid + Ammonia + NADH + H+ (R02196, EC 1.4.1.9). Catalysed by leucine dehydrogenase: L7H23_04790, L7H23_12610.
  2-Oxoglutarate <=> Succinyl-CoA. 2 Reduced ferredoxin + Succinyl-CoA + CO2 + 2 H+ <=> 2 Oxidized ferredoxin + 2-Oxoglutarate + CoA (R01197, EC 1.2.7.11, 1.2.7.3). Catalysed by 2-oxoglutarate/2-oxoacid ferredoxin oxidoreductase subunit alpha: L7H23_02200; 2-oxoglutarate/2-oxoacid ferredoxin oxidoreductase subunit beta: L7H23_02195.
  2-Oxoglutarate <=> Succinyl-CoA. 2-Oxoglutarate + CoA + NAD+ <=> Succinyl-CoA + CO2 + NADH + H+ (R08549, EC 1.2.1.105). Catalysed by 2-oxoglutarate dehydrogenase E1 component: L7H23_07470; dihydrolipoyl dehydrogenase: lpdA; 2-oxoglutarate dehydrogenase E2 component (dihydrolipoamide succinyltransferase): odhB (L7H23_07465).
  L-Glutamate <=> 2-Oxoglutarate. 2 L-Glutamate + NADP+ <=> L-Glutamine + 2-Oxoglutarate + NADPH + H+ (R00114, EC 1.4.1.13). Catalysed by glutamate synthase (NADPH) large chain: gltB (L7H23_06585); glutamate synthase (NADPH) small chain: L7H23_06570.
  L-Glutamate <=> L-Glutamyl 5-phosphate. ATP + L-Glutamate <=> ADP + L-Glutamyl 5-phosphate (R00239, EC 2.7.2.11). Catalysed by glutamate 5-kinase: proB (L7H23_07415).
  L-Glutamate <=> N-Acetyl-L-glutamate. Acetyl-CoA + L-Glutamate <=> CoA + N-Acetyl-L-glutamate (R00259, EC 2.3.1.1). Catalysed by glutamate N-acetyltransferase / amino-acid N-acetyltransferase: argJ (L7H23_13425).
  N-Acetyl-L-glutamate <=> N-Acetyl-L-glutamate 5-phosphate. ATP + N-Acetyl-L-glutamate <=> ADP + N-Acetyl-L-glutamate 5-phosphate (R02649, EC 2.7.2.8). Catalysed by acetylglutamate kinase: argB (L7H23_11840).
  Uroporphyrinogen I <=> Coproporphyrinogen I. Uroporphyrinogen I <=> Coproporphyrinogen I + 4 CO2 (R04972, EC 4.1.1.37). Catalysed by uroporphyrinogen decarboxylase: hemE.
  Heme <=> Heme O. Heme + H2O + trans,trans-Farnesyl diphosphate <=> Heme O + Diphosphate (R07411, EC 2.5.1.141). Catalysed by heme o synthase: L7H23_17110.
  Heme O <=> Heme A. Heme O + H2O + 2 Acceptor <=> Heme A + 2 Reduced acceptor (R07412, EC 1.17.99.9). Catalysed by heme a synthase: L7H23_07585.
  3-Phospho-D-glycerate <=> 3-Phospho-D-glyceroyl phosphate. ATP + 3-Phospho-D-glycerate <=> ADP + 3-Phospho-D-glyceroyl phosphate (R01512, EC 2.7.2.3). Catalysed by phosphoglycerate kinase: L7H23_00795.
  3-Phospho-D-glycerate <=> 3-Phosphonooxypyruvate. 3-Phospho-D-glycerate + NAD+ <=> 3-Phosphonooxypyruvate + NADH + H+ (R01513, EC 1.1.1.95). Catalysed by D-3-phosphoglycerate dehydrogenase / 2-oxoglutarate reductase: serA (L7H23_16035).
  L-Serine <=> Pyruvate. L-Serine <=> Pyruvate + Ammonia (R00220, EC 4.3.1.17, 4.3.1.19). Catalysed by L-serine dehydratase: L7H23_15075; threonine dehydratase: L7H23_02555, L7H23_14975.
  L-Serine <=> O-Phospho-L-serine. O-Phospho-L-serine + H2O <=> L-Serine + Orthophosphate (R00582, EC 3.1.3.3). Catalysed by phosphoserine phosphatase: serB (L7H23_04570).
  O-Phospho-L-serine <=> 3-Phosphonooxypyruvate. O-Phospho-L-serine + 2-Oxoglutarate <=> 3-Phosphonooxypyruvate + L-Glutamate (R04173, EC 2.6.1.52). Catalysed by phosphoserine aminotransferase: L7H23_16040.
  L-Cystathionine <=> L-Homocysteine. L-Cystathionine + H2O <=> L-Homocysteine + Ammonia + Pyruvate (R01286, EC 4.4.1.13). Catalysed by cysteine-S-conjugate beta-lyase: metC (L7H23_08485).
  L-Homocysteine <=> L-Methionine. 5-Methyltetrahydrofolate + L-Homocysteine <=> Tetrahydrofolate + L-Methionine (R00946, EC 2.1.1.13). Catalysed by 5-methyltetrahydrofolate--homocysteine methyltransferase: metH (L7H23_07030), L7H23_07040.
  2-(2'-Methylthio)ethylmalic acid <=> 3-(2'-Methylthio)ethylmalic acid (R08620, EC 4.2.1.170). Catalysed by 3-isopropylmalate/(R)-2-methylmalate dehydratase large subunit: leuC.
  2-Oxo-5-methylthiopentanoic acid <=> Homomethionine. 2-Oxo-5-methylthiopentanoic acid + L-Amino acid <=> Homomethionine + 2-Oxo acid (R08622, EC 2.6.1.-). Catalysed by branched-chain amino acid aminotransferase: L7H23_02295, L7H23_06980.
  L-Homocysteine <=> L-Methionine. 5-Methyltetrahydropteroyltri-L-glutamate + L-Homocysteine <=> Tetrahydropteroyltri-L-glutamate + L-Methionine (R04405, EC 2.1.1.14). Catalysed by 5-methyltetrahydropteroyltriglutamate--homocysteine methyltransferase: metE (L7H23_04675), L7H23_05615.
  D-Glycerate <=> 2-Phospho-D-glycerate. D-Glycerate + ATP <=> 2-Phospho-D-glycerate + ADP (R08572, EC 2.7.1.165). Catalysed by glycerate 2-kinase: L7H23_09835.
  2-Phospho-D-glycerate <=> Phosphoenolpyruvate. 2-Phospho-D-glycerate <=> Phosphoenolpyruvate + H2O (R00658, EC 4.2.1.11). Catalysed by enolase 1/2/3: eno (L7H23_05630), eno (L7H23_18415).
  2-Phospho-D-glycerate <=> 3-Phospho-D-glycerate (R01518, EC 5.4.2.11). Catalysed by 2,3-bisphosphoglycerate-dependent phosphoglycerate mutase: gpmA (L7H23_10575).
  Ammonia <=> L-Glutamine. L-Glutamine + H2O <=> L-Glutamate + Ammonia (R00256, EC 3.5.1.2, 6.3.5.5). Catalysed by glutaminase: L7H23_09975; carbamoyl-phosphate synthase large subunit: carB; carbamoyl-phosphate synthase small subunit: carA; phosphoribosylformylglycinamidine synthase subunit PurQ / glutaminase: purQ (L7H23_14540).
  L-Proline <=> (S)-1-Pyrroline-5-carboxylate. L-Proline + NAD+ <=> (S)-1-Pyrroline-5-carboxylate + NADH + H+ (R01248, EC 1.5.1.2). Catalysed by pyrroline-5-carboxylate reductase: proC (L7H23_06990).
  L-Proline <=> (S)-1-Pyrroline-5-carboxylate. L-Proline + NADP+ <=> (S)-1-Pyrroline-5-carboxylate + NADPH + H+ (R01251, EC 1.5.1.2). Catalysed by pyrroline-5-carboxylate reductase: proC.
  L-Proline <=> (S)-1-Pyrroline-5-carboxylate. L-Proline + Quinone <=> (S)-1-Pyrroline-5-carboxylate + Hydroquinone (R01253, EC 1.5.5.2). Catalysed by RHH-type transcriptional regulator, proline utilization regulon repressor / proline dehydrogenase / delta 1-pyrroline-5-carboxylate dehydrogenase: putA (L7H23_09570).
  ATP + Glycerol <=> ADP + sn-Glycerol 3-phosphate (R00847, EC 2.7.1.30). Catalysed by glycerol kinase: L7H23_06280, L7H23_17985.
  Links 1-Acylglycerol and Glycerol. 1-Acylglycerol + H2O <=> Glycerol + Fatty acid (R01351, EC 3.1.1.23). Catalysed by acylglycerol lipase: L7H23_14650.
  Links D-Glyceraldehyde and D-Glycerate. D-Glyceraldehyde + NAD+ + H2O <=> D-Glycerate + NADH + H+ (R01752, EC 1.2.1.3). Catalysed by aldehyde dehydrogenase (NAD+): L7H23_13430.
  Links Triacylglycerol and 1,2-Diacyl-sn-glycerol. Triacylglycerol + H2O <=> 1,2-Diacyl-sn-glycerol + Fatty acid (R02250, EC 3.1.1.3). Catalysed by TAG lipase / steryl ester hydrolase / phospholipase A2 / LPA acyltransferase: L7H23_14645.
  CDP-diacylglycerol <=> Phosphatidylserine. CDP-diacylglycerol + L-Serine <=> CMP + Phosphatidylserine (R01800, EC 2.7.8.8). Catalysed by CDP-diacylglycerol---serine O-phosphatidyltransferase: L7H23_06350.
  Phosphatidylserine <=> Phosphatidylethanolamine. Phosphatidylserine <=> Phosphatidylethanolamine + CO2 (R02055, EC 4.1.1.65). Catalysed by phosphatidylserine decarboxylase: L7H23_06355.
  Phosphatidate <=> CDP-diacylglycerol. CTP + Phosphatidate <=> Diphosphate + CDP-diacylglycerol (R01799, EC 2.7.7.41). Catalysed by phosphatidate cytidylyltransferase: L7H23_06315.
  Phosphatidate <=> 1-Acyl-sn-glycerol 3-phosphate. Phosphatidate + CoA <=> 1-Acyl-sn-glycerol 3-phosphate + Acyl-CoA (R02241, EC 2.3.1.51). Catalysed by 1-acyl-sn-glycerol-3-phosphate acyltransferase: L7H23_10860; TAG lipase / steryl ester hydrolase / phospholipase A2 / LPA acyltransferase: L7H23_14645.
  Links Triacylglycerol and 1,2-Diacyl-sn-glycerol. Triacylglycerol + CoA <=> 1,2-Diacyl-sn-glycerol + Acyl-CoA (R02251, EC 2.3.1.20). Catalysed by wax synthase / diacylglycerol O-acyltransferase: L7H23_13850, L7H23_14640.
  Phosphatidylcholine <=> (9Z,12Z,15Z)-Octadecatrienoic acid. Phosphatidylcholine + H2O <=> 1-Acyl-sn-glycero-3-phosphocholine + (9Z,12Z,15Z)-Octadecatrienoic acid (R07859, EC 3.1.1.4). Catalysed by TAG lipase / steryl ester hydrolase / phospholipase A2 / LPA acyltransferase: L7H23_14645.
  ADP <=> ATP. ATP + NDP <=> ADP + Nucleoside triphosphate (R00331, EC 2.7.4.6). Catalysed by nucleoside-diphosphate kinase: ndk (L7H23_05105).
  L-Glutamate 5-semialdehyde <=> L-Glutamyl 5-phosphate. L-Glutamate 5-semialdehyde + Orthophosphate + NADP+ <=> L-Glutamyl 5-phosphate + NADPH + H+ (R03313, EC 1.2.1.41). Catalysed by glutamate-5-semialdehyde dehydrogenase: L7H23_14470.
  N-Acetyl-L-glutamate 5-semialdehyde <=> N-Acetyl-L-glutamate 5-phosphate. N-Acetyl-L-glutamate 5-semialdehyde + Orthophosphate + NADP+ <=> N-Acetyl-L-glutamate 5-phosphate + NADPH + H+ (R03443, EC 1.2.1.38). Catalysed by N-acetyl-gamma-glutamyl-phosphate reductase: argC (L7H23_17535).
  L-Ornithine <=> Putrescine. L-Ornithine <=> Putrescine + CO2 (R00670, EC 4.1.1.17). Catalysed by ornithine decarboxylase: L7H23_02595.
  S-Adenosylmethioninamine + Putrescine <=> Spermidine. S-Adenosylmethioninamine + Putrescine <=> 5'-Methylthioadenosine + Spermidine (R01920, EC 2.5.1.16). Catalysed by spermidine synthase: L7H23_01620.
